Cardiolipin Biosynthesis CL(i-15:0/i-17:0/18:0/18:0) (SMP0459048, PW477626)

Organism: Homo sapiens
Category: Metabolite Pathway / Metabolic

Reactions among these elements
1. Dihydroxyacetone phosphate + NADH => Glycerol 3-phosphate + NAD; catalyst: Glycerol-3-phosphate dehydrogenase [NAD(+)], cytoplasmic (GPD1)
2. Isopentadecanoyl-CoA + Glycerol 3-phosphate => Coenzyme A + LysoPA(i-15:0/0:0); catalyst: Glycerol-3-phosphate acyltransferase

Proteins
Glycerol-3-phosphate dehydrogenase [NAD(+)], cytoplasmic (GPD1, P21695); 1-Acyl-sn-glycerol-3-phosphate acyltransferase epsilon (AGPAT5, Q9NUQ2); Phosphatidate cytidylyltransferase 2 (CDS2, O95674); CDP-diacylglycerol--glycerol-3-phosphate 3-phosphatidyltransferase, mitochondrial (PGS1, Q32NB8); Phosphatidylglycerophosphatase and protein-tyrosine phosphatase 1 (PTPMT1, Q8WUK0); Cardiolipin synthase (CRLS1, Q9UJA2); Glycerol-3-phosphate acyltransferase

Genes in the diagram
GPAM

Metabolites
CDP-DG(18:0/18:0); CDP-DG(i-15:0/i-17:0); Coenzyme A; Cytidine monophosphate; Cytidine triphosphate; Dihydroxyacetone phosphate; Glycerol 3-phosphate; Hydrogen Ion; Isoheptadecanoyl-CoA; Isopentadecanoyl-CoA; LysoPA(i-15:0/0:0); NAD; NADH; PA(i-15:0/i-17:0); PG(16:0/16:0); Phosphate; Pyrophosphate; Water

Description
Cardiolipin (CL) is an important component of the inner mitochondrial membrane where it constitutes about 20% of the total lipid composition. It is essential for the optimal function of numerous enzymes that are involved in mitochondrial energy metabolism (Wikipedia). Cardiolipin biosynthesis occurs mainly in the mitochondria, but there also exists an alternative synthesis route for CDP-diacylglycerol that takes place in the endoplasmic reticulum. This second route may supplement this pathway. All membrane-localized enzymes are coloured dark green in the image. First, dihydroxyacetone phosphate (or glycerone phosphate) from glycolysis is used by the cytosolic enzyme glycerol-3-phosphate dehydrogenase [NAD(+)] to synthesize sn-glycerol 3-phosphate. Second, the mitochondrial outer membrane enzyme glycerol-3-phosphate acyltransferase esterifies an acyl-group to the sn-1 position of sn-glycerol 3-phosphate to form 1-acyl-sn-glycerol 3-phosphate (lysophosphatidic acid or LPA). Third, the enzyme 1-acyl-sn-glycerol-3-phosphate acyltransferase converts LPA into phosphatidic acid (PA or 1,2-diacyl-sn-glycerol 3-phosphate) by esterifying an acyl-group to the sn-2 position of the glycerol backbone. PA is then transferred to the inner mitochondrial membrane to continue cardiolipin synthesis. Fourth, magnesium-dependent phosphatidate cytidylyltransferase catalyzes the conversion of PA into CDP-diacylglycerol. Fifth, CDP-diacylglycerol--glycerol-3-phosphate 3-phosphatidyltransferase synthesizes phosphatidylglycerophosphate (PGP). Sixth, phosphatidylglycerophosphatase and protein-tyrosine phosphatase dephosphorylates PGP to form phosphatidylglycerol (PG). Last, cardiolipin synthase catalyzes the synthesis of cardiolipin by transferring a phosphatidyl group from a second CDP-diacylglycerol to PG. It requires a divalent metal cation cofactor.

References
PMID 16678169, PMID 21173190, PMID 22409430, PMID 16460752, PMID 24549054, PMID 7772607, PMID 14702039, PMID 17974005